One subsystem of A_muciniphila_BAA835 (cumbof/muODE), a genome-scale metabolic model of an organism or community that the file does not name: 4 reactions and 1 gene.

1. L-Glutamine amidohydrolase, EC 3.5.1.38, 3.5.1.2
   H2O + L-Glutamine => NH3 + L-Glutamate  (cytosol)
   Genes: NC_010655_1_39

2. L-Asparagine amidohydrolase, EC 3.5.1.38, 3.5.1.2
   H2O + L-Asparagine => NH3 + L-Aspartate  (cytosol)
   Genes: NC_010655_1_39

3. L-Aspartate ammonia-lyase, EC 3.5.1.38, 3.5.1.2
   L-Aspartate => NH3 + Fumarate  (cytosol)
   Genes: NC_010655_1_39

4. D-Glutamine amidohydrolase, EC 3.5.1.38, 3.5.1.2
   H2O + D-Glutamine => NH3 + D-Glutamate  (cytosol)
   Genes: NC_010655_1_39

Subsystem: L-glutamine degradation I